Propanoate metabolism in Lactobacillus vaginalis ATCC 49540
Subsystem of AGORA2 Lactobacillus vaginalis ATCC 49540, a genome-scale metabolic model of Lactobacillus vaginalis ATCC 49540, version 2.01. It holds 7 reactions and 10 genes.
Reactions are grouped by the subsystem they have in other AGORA2 strains.

reaction | equation | compartment | EC | gene rule | PMID
2-Hydroxybutyrate:NAD+ Oxidoreductase | 2-Hydroxybutyrate + NAD+ <=> 2-Oxobutanoate + H+ + NADH | cytoplasm | 1.1.1.27 | g.2018.peg.1433 or g.2018.peg.1502 or g.2018.peg.1169 or g.2018.peg.1054 or g.2018.peg.26 | -
(S)-Methylmalonyl-CoA hydrolase | H2O + (S)-methylmalonyl-CoA(5-) <=> Methylmalonate + CoA + H+ | cytoplasm | - | g.2018.peg.649 | -
3-Oxopropanoate:NADP+ oxidoreductase (decarboxylating, CoA-acetylating) | CoA + 3-oxopropanoate + NADP+ <=> H+ + Malonyl-CoA + NADPH | cytoplasm | - | g.2018.peg.1226 | -
Malonyl CoA pyruvate carboxytransferase | Malonyl-CoA + Pyruvate <=> Acetyl-CoA + Oxaloacetate | cytoplasm | - | g.2018.peg.220 | -
S 2 Methyl 3 oxopropanoyl CoA pyruvate carboxyltransferase | (S)-methylmalonyl-CoA(5-) + Pyruvate <=> Oxaloacetate + Propanoyl-CoA | cytoplasm | - | g.2018.peg.220 | -
Phosphate acetyltransferase | phosphate + Propanoyl-CoA => CoA + Propanoyl phosphate | cytoplasm | 2.3.1.8 | g.2018.peg.660 | -
Propionate kinase | ADP + Propanoyl phosphate <=> ATP + Propionate | cytoplasm | 2.7.2.1 | g.2018.peg.401 | -

Genes: g.2018.peg.1433, g.2018.peg.1502, g.2018.peg.1169, g.2018.peg.1054, g.2018.peg.26, g.2018.peg.220, g.2018.peg.649, g.2018.peg.1226, g.2018.peg.401, g.2018.peg.660